cob(II)yrinate a,c-diamide biosynthesis II (late cobalt incorporation) in an organism or community that the file does not name
Subsystem of 2_gapfilling_blastp (AuReMe/MeneVal), a genome-scale metabolic model of an organism or community that the file does not name. It holds 5 reactions and 7 genes.

- S-adenosyl-L-methionine + precorrin-3B => 2 H+ + precorrin-4 + S-adenosyl-L-homocysteine in the cytosol. S-Adenosyl-L-methionine:precorrin-3B C17-methyltransferase, encoded by c3301.
- H+ + precorrin-8x <=> hydrogenobyrinate in the cytosol. Precorrin 8X 11,12-methylmutase, encoded by c4053.
- 2 L-glutamine + 2 ATP + 2 H2O + hydrogenobyrinate => 2 H+ + 2 L-glutamate + hydrogenobyrinate a,c-diamide + 2 ADP + 2 phosphate in the cytosol. CobB protein, encoded by c1395.
- S-adenosyl-L-methionine + uroporphyrinogen-III => H+ + S-adenosyl-L-homocysteine + precorrin-1 in the cytosol. Siroheme synthase, encoded by (c2197) or (c4722) or (c4144) or (c4263).
- S-adenosyl-L-methionine + precorrin-1 => S-adenosyl-L-homocysteine + precorrin-2 in the cytosol. Putative uroporphyrin-III C-methyltransferase, encoded by (c4722) or (c4144) or (c2197) or (c4263).

Genes: c3301, c4053, c1395, c4722, c4144, c2197, c4263